Pyrimidine metabolism in Staphylococcus aureus (strain NCTC 8325)
Subsystem of Path2Models BMID000000141098, a genome-scale metabolic model of Staphylococcus aureus (strain NCTC 8325). It holds 64 reactions and 47 genes.
The model assigns no subsystems; reactions are grouped by the KEGG pathway of their KEGG reaction, so a group may be only a fragment of its pathway. Arrows are two-way because the pipeline did not curate directions.

1. ATP:UMP phosphotransferase, EC 2.7.4.14, 2.7.4.22, 2.7.4.25, 2.7.4.4
   UDP + ADP ⇌ ATP + UMP(2-)  (intracellular)
   Genes: pyrH or cmk

2. UMP:diphosphate phospho-alpha-D-ribosyltransferase, EC 2.4.2.9
   uracil + 5-phosphoribosyl diphosphate ⇌ diphosphate(3-) + UMP(2-)  (intracellular)
   Genes: SAOUHSC_01164 or upp

3. Orotidine-5'-phosphate:diphosphate phospho-alpha-D-ribosyl-transferase, EC 2.4.2.10
   orotate + 5-phosphoribosyl diphosphate ⇌ diphosphate(3-) + orotidine 5'-phosphate(3-)  (intracellular)
   Genes: pyrE

4. orotidine-5'-phosphate carboxy-lyase (UMP-forming), EC 4.1.1.23
   H(+) + orotidine 5'-phosphate(3-) ⇌ CO(2) + UMP(2-)  (intracellular)
   Genes: SAOUHSC_01171

5. ATP:uridine 5'-phosphotransferase, EC 2.7.1.48
   H(+) + ADP + UMP(2-) ⇌ uridine + ATP  (intracellular)
   Genes: SAOUHSC_01715

6. UTP:uridine 5'-phosphotransferase, EC 2.7.1.48
   2 H(+) + UDP + UMP(2-) ⇌ UTP (3-) + uridine  (intracellular)
   Genes: SAOUHSC_01715

7. GTP:uridine 5'-phosphotransferase, EC 2.7.1.48
   H(+) + uridine + GTP ⇌ H(+) + GDP(2-) + UMP(2-)  (intracellular)
   Genes: SAOUHSC_01715

8. GTP:cytidine 5'-phosphotransferase, EC 2.7.1.-, 2.7.1.48
   H(+) + cytidine + GTP ⇌ H(+) + GDP(2-) + CMP  (intracellular)
   Genes: SAOUHSC_01715

9. ITP:uridine 5'-phosphotransferase, EC 2.7.1.48
   2 H(+) + UMP(2-) + IDP ⇌ uridine + ITP(3-)  (intracellular)
   Genes: SAOUHSC_01715

10. ITP:cytidine 5'-phosphotransferase, EC 2.7.1.48
   2 H(+) + CMP + IDP ⇌ cytidine + ITP(3-)  (intracellular)
   Genes: SAOUHSC_01715

11. ATP:cytidine 5'-phosphotransferase, EC 2.7.1.-, 2.7.1.48, 2.7.1.76
   H(+) + CMP + ADP ⇌ ATP + cytidine  (intracellular)
   Genes: SAOUHSC_01715

12. UTP:cytidine 5'-phosphotransferase, EC 2.7.1.48
   2 H(+) + UDP + CMP ⇌ UTP (3-) + cytidine  (intracellular)
   Genes: SAOUHSC_01715

13. dATP:cytidine 5'-phosphotransferase, EC 2.7.1.48
   H(+) + CMP + dADP ⇌ dATP + cytidine  (intracellular)
   Genes: SAOUHSC_01715

14. dGTP:cytidine 5'-phosphotransferase, EC 2.7.1.48
   2 H(+) + CMP + dGDP ⇌ cytidine + dGTP(3-)  (intracellular)
   Genes: SAOUHSC_01715

15. dTTP:cytidine 5'-phosphotransferase, EC 2.7.1.48
   2 H(+) + dTDP + CMP ⇌ cytidine + dTTP(3-)  (intracellular)
   Genes: SAOUHSC_01715

16. dCTP:cytidine 5'-phosphotransferase, EC 2.7.1.48
   2 H(+) + CMP + dCDP ⇌ cytidine + dCTP(3-)  (intracellular)
   Genes: SAOUHSC_01715

17. dUTP:cytidine 5'-phosphotransferase, EC 2.7.1.48
   2 H(+) + CMP + dUDP ⇌ cytidine + dUTP(3-)  (intracellular)
   Genes: SAOUHSC_01715

18. Cytidine aminohydrolase, EC 3.5.4.5
   H(+) + H2O + cytidine ⇌ NH4(+) + uridine  (intracellular)
   Genes: SAOUHSC_01670

19. UTP:ammonia ligase (ADP-forming), EC 6.3.4.2
   2 H(+) + CTP(3-) + ADP + phosphate ⇌ UTP (3-) + NH4(+) + ATP  (intracellular)
   Genes: pyrG

20. dCMP aminohydrolase, EC 3.5.4.12, 3.5.4.14
   H(+) + H2O + dCMP(2-) ⇌ NH4(+) + dUMP  (intracellular)
   Genes: SAOUHSC_01692

21. dUTP nucleotidohydrolase, EC 3.6.1.19, 3.6.1.23
   H2O + dUTP(3-) ⇌ H(+) + diphosphate(3-) + dUMP  (intracellular)
   Genes: SAOUHSC_01552 or SAOUHSC_02057 or SAOUHSC_01107

22. ATP:dUMP phosphotransferase, EC 2.7.4.14, 2.7.4.22, 2.7.4.25, 2.7.4.4, 2.7.4.9, 2.7.4.-
   dUDP + ADP ⇌ dUMP + ATP  (intracellular)
   Genes: tmk

23. ATP:deoxyuridine 5'-phosphotransferase, EC 2.7.1.21, 2.7.1.76
   H(+) + dUMP + ADP ⇌ ATP + 2'-deoxyuridine  (intracellular)
   Genes: SAOUHSC_02360

24. Deoxycytidine aminohydrolase, EC 3.5.4.14, 3.5.4.5
   H(+) + H2O + 2'-deoxycytidine ⇌ NH4(+) + 2'-deoxyuridine  (intracellular)
   Genes: SAOUHSC_01670

25. deoxyuridine:orthophosphate 2-deoxy-D-ribosyltransferase, EC 2.4.2.1, 2.4.2.2, 2.4.2.23, 2.4.2.4
   2'-deoxyuridine + phosphate ⇌ uracil + 2-deoxy-alpha-D-ribose 1-phosphate(2-)  (intracellular)
   Genes: SAOUHSC_00097 or deoD

26. uracil hydro-lyase (adding D-ribose 5-phosphate;pseudouridine-5'-phosphate-forming), EC 3.2.-.-, 4.2.1.70
   H2O + pseudouridine 5'-phosphate(2-) ⇌ uracil + D-ribose 5-phosphate  (intracellular)
   Genes: SAOUHSC_00292

27. 5,10-Methylenetetrahydrofolate:dUMP C-methyltransferase, EC 2.1.1.45
   (6R)-5,10-methylenetetrahydrofolate + dUMP ⇌ dTMP + dihydrofolate(2-)  (intracellular)
   Genes: thyA

28. ATP:dTMP phosphotransferase, EC 2.7.4.12, 2.7.4.9
   dTDP + ADP ⇌ dTMP + ATP  (intracellular)
   Genes: tmk

29. ATP:thymidine 5'-phosphotransferase, EC 2.7.1.21
   H(+) + dTMP + ADP ⇌ ATP + thymidine  (intracellular)
   Genes: SAOUHSC_02360

30. UTP:RNA uridylyltransferase, EC 2.7.7.48, 2.7.7.52, 2.7.7.6
   diphosphate(3-) + A 3'-phosphopolynucleotide ⇌ UTP (3-) + A 3'-phosphopolynucleotide  (intracellular)
   Genes: rpoB or SAOUHSC_00525 or rpoZ or SAOUHSC_02369 or SAOUHSC_02485

31. polyribonucleotide:phosphate uridylyltransferase, EC 2.7.7.8
   UDP + A 3'-phosphopolynucleotide ⇌ A 3'-phosphopolynucleotide + phosphate  (intracellular)
   Genes: SAOUHSC_01251

32. CTP:RNA cytidylyltransferase (DNA-directed), EC 2.7.7.48, 2.7.7.6
   A 3'-phosphopolynucleotide + CTP(3-) ⇌ diphosphate(3-) + A 3'-phosphopolynucleotide  (intracellular)
   Genes: rpoB or SAOUHSC_00525 or rpoZ or SAOUHSC_02369 or SAOUHSC_02485

33. polyribonucleotide:phosphate cytidylyltransferase, EC 2.7.7.8
   CDP + A 3'-phosphopolynucleotide ⇌ A 3'-phosphopolynucleotide + phosphate  (intracellular)
   Genes: SAOUHSC_01251

34. Deoxycytidine triphosphate:DNA deoxynucleotidyltransferase (DNA-directed), EC 2.7.7.7
   diphosphate(3-) + DNA ⇌ dCTP(3-) + DNA  (intracellular)
   Genes: SAOUHSC_00002 or SAOUHSC_00442 or SAOUHSC_00454 or polC or holA or SAOUHSC_01797 or SAOUHSC_01811 or SAOUHSC_02110

35. dCTP:uridine 5'-phosphotransferase, EC 2.7.1.48
   2 H(+) + dCDP + UMP(2-) ⇌ uridine + dCTP(3-)  (intracellular)
   Genes: SAOUHSC_01715

36. 2'-Deoxyuridine 5'-triphosphate:oxydized-thioredoxin 2'-oxidoreductase, EC 1.17.4.2
   thioredoxin + CTP(3-) ⇌ thioredoxin disulfide + H2O + dCTP(3-)  (intracellular)
   Genes: SAOUHSC_02942

37. ATP:dCDP phosphotransferase, EC 2.7.4.6
   H(+) + ATP + dCDP ⇌ dCTP(3-) + ADP  (intracellular)
   Genes: ndk

38. 2'-Deoxyuridine 5'-diphosphate:oxidized-thioredoxin 2'-oxidoreductase, EC 1.17.4.1
   thioredoxin + UDP ⇌ thioredoxin disulfide + H2O + dUDP  (intracellular)
   Genes: SAOUHSC_00742 or nrdF

39. dUTP:uridine 5'-phosphotransferase, EC 2.7.1.48
   2 H(+) + dUDP + UMP(2-) ⇌ uridine + dUTP(3-)  (intracellular)
   Genes: SAOUHSC_01715

40. 2'-Deoxyuridine 5'-triphosphate:oxydized-thioredoxin 2'-oxidoreductase, EC 1.17.4.2
   thioredoxin disulfide + H2O + dUTP(3-) ⇌ UTP (3-) + thioredoxin  (intracellular)
   Genes: SAOUHSC_02942

41. NADPH:oxidized-thioredoxin oxidoreductase, EC 1.6.4.5, 1.8.1.9
   H(+) + thioredoxin disulfide + NADPH ⇌ thioredoxin + NADP(+)  (intracellular)
   Genes: SAOUHSC_00785 or SAOUHSC_01499 or SAOUHSC_02654

42. 2'-Deoxycytidine diphosphate:oxidized-thioredoxin 2'-oxidoreductase, EC 1.17.4.1
   thioredoxin + CDP ⇌ thioredoxin disulfide + H2O + dCDP  (intracellular)
   Genes: SAOUHSC_00742 or nrdF

43. ATP:dCMP phosphotransferase, EC 2.7.4.14, 2.7.4.25, 2.7.4.-
   dCDP + ADP ⇌ dCMP(2-) + ATP  (intracellular)
   Genes: cmk

44. ATP:deoxycitidine 5'-phosphotransferase, EC 2.7.1.145, 2.7.1.21, 2.7.1.74, 2.7.1.76
   H(+) + dCMP(2-) + ADP ⇌ ATP + 2'-deoxycytidine  (intracellular)
   Genes: SAOUHSC_00539

45. dCDP nucleotidohydrolase, EC 3.6.1.12, 3.6.1.15, 3.6.1.19, 3.6.1.6, 3.6.1.9
   H2O + dCDP ⇌ H(+) + dCMP(2-) + phosphate  (intracellular)
   Genes: cmk

46. ATP:UDP phosphotransferase, EC 2.7.4.6
   H(+) + UDP + ATP ⇌ UTP (3-) + ADP  (intracellular)
   Genes: ndk

47. UTP:L-glutamine amido-ligase (ADP-forming), EC 6.3.4.2
   2 H(+) + CTP(3-) + ADP + L-glutamate + phosphate ⇌ UTP (3-) + H2O + ATP + L-glutamine zwitterion  (intracellular)
   Genes: pyrG

48. hydrogen-carbonate:L-glutamine amido-ligase (ADP-forming, carbamate-phosphorylating), EC 6.3.5.5
   H2O + 2 ATP + L-glutamine zwitterion + bicarbonate ⇌ 2 H(+) + carbamoyl phosphate(2-) + 2 ADP + L-glutamate + phosphate  (intracellular)
   Genes: SAOUHSC_01169 or carB

49. carbamoyl-phosphate:L-aspartate carbamoyltransferase, EC 2.1.3.2
   H(+) + N-carbamoyl-L-aspartate(2-) + phosphate ⇌ carbamoyl phosphate(2-) + L-aspartate(1-)  (intracellular)
   Genes: pyrB

50. Uridine triphosphate pyrophosphohydrolase, EC 3.1.3.31, 3.1.4.1, 3.6.1.19, 3.6.1.23, 3.6.1.8, 3.6.1.9
   H(+) + diphosphate(3-) + UMP(2-) ⇌ UTP (3-) + H2O  (intracellular)
   Genes: SAOUHSC_01107

51. ATP:dUDP phosphotransferase, EC 2.7.4.6
   H(+) + ATP + dUDP ⇌ dUTP(3-) + ADP  (intracellular)
   Genes: ndk

52. dATP:uridine 5'-phosphotransferase, EC 2.7.1.48
   H(+) + dADP + UMP(2-) ⇌ dATP + uridine  (intracellular)
   Genes: SAOUHSC_01715

53. dGTP:uridine 5'-phosphotransferase, EC 2.7.1.48
   2 H(+) + dGDP + UMP(2-) ⇌ uridine + dGTP(3-)  (intracellular)
   Genes: SAOUHSC_01715

54. dTTP:uridine 5'-phosphotransferase, EC 2.7.1.48
   2 H(+) + dTDP + UMP(2-) ⇌ uridine + dTTP(3-)  (intracellular)
   Genes: SAOUHSC_01715

55. deoxythymidine triphosphate:DNA deoxynucleotidyltransferase (DNA-directed), EC 2.7.7.7
   diphosphate(3-) + DNA ⇌ dTTP(3-) + DNA  (intracellular)
   Genes: SAOUHSC_00002 or SAOUHSC_00442 or SAOUHSC_00454 or polC or holA or SAOUHSC_01797 or SAOUHSC_01811 or SAOUHSC_02110

56. ATP:dTDP phosphotransferase, EC 2.7.4.6
   H(+) + dTDP + ATP ⇌ dTTP(3-) + ADP  (intracellular)
   Genes: ndk

57. Cytidine:orthophosphate alpha-D-ribosyltransferase, EC 2.4.2.2
   cytidine + phosphate ⇌ alpha-D-ribose 1-phosphate(2-) + cytosine  (intracellular)
   Genes: SAOUHSC_02377

58. Cytidine ribohydrolase, EC 3.2.2.1, 3.2.2.3, 3.2.2.8
   H2O + cytidine ⇌ beta-D-ribose + cytosine  (intracellular)
   Genes: SAOUHSC_02377

59. (S)-dihydroorotate:fumarate oxidoreductase, EC 1.3.98.1
   orotate + succinate(2-) ⇌ (S)-dihydroorotate + fumarate(2-)  (intracellular)
   Genes: SAOUHSC_02909

60. (S)-dihydroorotate amidohydrolase, EC 3.5.2.3
   H2O + (S)-dihydroorotate ⇌ H(+) + N-carbamoyl-L-aspartate(2-)  (intracellular)
   Genes: pyrC

61. (S)-dihydroorotate:quinone oxidoreductase, EC 1.3.5.2
   orotate + a quinol ⇌ a quinone + (S)-dihydroorotate  (intracellular)
   Genes: SAOUHSC_02909

62. (S)-dihydroorotate:NAD+ oxidoreductase, EC 1.3.1.14, 1.3.3.2, 1.3.99.11
   H(+) + NADH(2-) + orotate ⇌ (S)-dihydroorotate + NAD(+)  (intracellular)
   Genes: SAOUHSC_02909

63. ATP:CDP phosphotransferase, EC 2.7.4.3, 2.7.4.6
   H(+) + CDP + ATP ⇌ CTP(3-) + ADP  (intracellular)
   Genes: ndk

64. ATP:CMP phosphotransferase, EC 2.7.4.14, 2.7.4.25, 2.7.4.3
   CDP + ADP ⇌ ATP + CMP  (intracellular)
   Genes: cmk